P. pastoris model iMT1026 v3 (edkerk/pcSecYeastSpecies): Fatty Acid Degradation
Organism: Komagataella phaffii GS115
68 reactions and 68 genes.

- H+ + Oxygen + NADPH + Octadecenoyl-CoA => 2 H2O + NADP + Octadecynoyl-CoA in the cytoplasm. Octadecenoyl-CoA desaturase (n-C18:1CoA -> n-C18:2CoA) (EC 1.14.19.1), encoded by PAS_chr2-1_0072.
- H+ + Oxygen + NADPH + Octadecynoyl-CoA => 2 H2O + NADP + (9Z,12Z,15Z)-Octadecatrienoyl-CoA in the cytoplasm. Octadecadienoyl-CoA desaturase (n-C18:2CoA -> n-C18:3CoA), encoded by PAS_chr2-1_0072.
- H+ + Oxygen + NADPH + Phytoceramide(C18:C26) => H2O + NADP + Ceramide-3 (Phytosphingosine:n-C26:0OH) in the cytoplasm. Ceramide-3 synthase (26C), encoded by PAS_chr3_0535.
- H+ [extracellular] + Citrate [extracellular] <=> H+ [cytoplasm] + Citrate [cytoplasm]. citrate reversible transport via symport, no gene assigned.
- 2 H+ [mitochondrion] + 2 Ferricytochrome c [mitochondrion] + Ubiquinol-6 [mitochondrion] => 2 Ferrocytochrome C [mitochondrion] + Ubiquinone-6 [mitochondrion] + 4 H+ [mitochondrial membrane]. ubiquinol-6 cytochrome c reductase (EC 1.10.2.2), encoded by PAS_chr2-1_0850 and PAS_chr1-1_0322 and PAS_chr1-1_0322 and PAS_chr1-4_0313 and PAS_chr4_0018.
- Sphinganine + Tetracosanoyl-CoA => H+ + CoA + Ceramide-1 (Sphinganine:n-C24:0) in the endoplasmic reticulum. Ceramide-1 synthase (24C), endoplasmic reticular (EC 2.3.1.24), encoded by PAS_chr1-1_0358 or PAS_chr2-2_0252.
- ATP + CoA + tetradecenoate => Diphosphate + AMP + Tetradecenoyl-CoA in the cytoplasm. fatty-acid--CoA ligase (tetradecenoate) (EC 6.2.1.3), encoded by PAS_chr2-1_0785.
- CoA + ATP + tetradecenoate => Diphosphate + AMP + Tetradecenoyl-CoA in the peroxisome. fatty-acid--CoA ligase (tetradecenoate), peroxisomal (EC 6.2.1.3), encoded by PAS_chr4_0352.
- CoA + ATP + Hexadecanoate => Diphosphate + AMP + Palmitoyl-CoA in the peroxisome. fatty-acid--CoA ligase (hexadecanoate), peroxisomal (EC 6.2.1.3), encoded by PAS_chr4_0352.
- ATP + CoA + Hexadecenoate => Diphosphate + AMP + Hexadecenoyl-CoA in the cytoplasm. fatty-acid--CoA ligase (hexadecenoate) (EC 6.2.1.3), encoded by PAS_chr2-1_0785.
- CoA + ATP + Hexadecenoate => Diphosphate + AMP + Hexadecenoyl-CoA in the peroxisome. fatty-acid--CoA ligase (hexadecenoate), peroxisomal (EC 6.2.1.3), encoded by PAS_chr4_0352.
- CoA + ATP + octanoate => Diphosphate + AMP + Octanoyl-CoA in the peroxisome. fatty-acid--CoA ligase (octanoate), peroxisomal (EC 6.2.1.2), encoded by PAS_chr4_0352.
- H+ [extracellular] + (R)-Pantothenate [extracellular] <=> H+ [cytoplasm] + (R)-Pantothenate [cytoplasm]. Pantothenate reversible transport via proton symport, encoded by PAS_c034_0024.
- H+ + NADH + 3-Methylbutanal => NAD+ + Isoamyl alcohol in the cytoplasm. aldehyde dehydrogenase (isoamyl alcohol, NAD) (EC 1.1.1.1, 1.1.1.265), encoded by PAS_chr2-1_0472 or PAS_chr3_1028.
- H+ + NADH + 3-Methylbutanal => NAD+ + Isoamyl alcohol in the mitochondrion. aldehyde dehydrogenase (isoamyl alcohol, NAD), mitochondrial (EC 1.1.1.1, 1.1.1.265), encoded by PAS_chr2-1_0472.
- H+ + NADPH + 3-Methylbutanal => NADP + Isoamyl alcohol in the cytoplasm. aldehyde dehydrogenase (isoamyl alcohol, NADP) (EC 1.1.1.265), encoded by PAS_chr4_0576.
- H+ + NADH + Phenylacetaldehyde => NAD+ + 2-Phenylethanol in the cytoplasm. aldehyde dehydrogenase (2-phenylethanol, NAD) (EC 1.1.1.1, 1.1.1.90), encoded by PAS_chr2-1_0472 or PAS_chr3_1028.
- H+ + NADH + Phenylacetaldehyde => NAD+ + 2-Phenylethanol in the mitochondrion. aldehyde dehydrogenase (2-phenylethanol, NAD), mitochondrial (EC 1.1.1.1, 1.1.1.90), encoded by PAS_chr2-1_0472.
- H+ + Malonyl-[acyl-carrier protein] + Butyryl-[acp] => CO2 + acyl carrier protein + 3-Oxohexanoyl-[acp] in the mitochondrion. 3-oxoacyl-[acyl-carrier-protein] synthase (n-C6:0) (EC 2.3.1.179), encoded by PAS_chr4_0511.
- H+ + Malonyl-[acyl-carrier protein] + Hexanoyl-[acp] => CO2 + acyl carrier protein + 3-Oxooctanoyl-[acp] in the mitochondrion. 3-oxoacyl-[acyl-carrier-protein] synthase (n-C8:0) (EC 2.3.1.179), encoded by PAS_chr4_0511.
- Dolichyl phosphate D-mannose + (GlcNAc)2(Man)7(PP-Dol)1 => Dolichyl phosphate + H+ + (GlcNAc)2(Man)8(PP-Dol)1 in the endoplasmic reticulum. ALG12 (EC 2.4.1.260), encoded by PAS_chr4_0544.
- Dolichyl phosphate D-mannose + (GlcNAc)2(Man)8(PP-Dol)1 => Dolichyl phosphate + H+ + (GlcNAc)2(Man)9(PP-Dol)1 in the endoplasmic reticulum. ALG9 (EC 2.4.1.261), encoded by PAS_chr2-2_0036.
- NADP + Decanoyl-ACP <=> H+ + NADPH + trans-Dec-2-enoyl-[acp] in the mitochondrion. enoyl-[acyl-carrier-protein] reductase (NADPH) (n-C10:0) (EC 1.3.1.9), encoded by PAS_chr4_0780 or PAS_chr4_0311.
- H2O + Oxygen + Glycine => Ammonium + H2O2 + Glyoxylate in the cytoplasm. glycine:oxygen oxidoreductase (deaminating); (EC 1.4.3.3), encoded by PAS_chr3_1033. Closed in the default model.
- Glycine [cytoplasm] <=> Glycine [mitochondrion]. glycine passive transport to mitochondria, encoded by PAS_chr3_0434.
- ATP + D-gluconate => H+ + ADP + 6-Phospho-D-gluconate in the cytoplasm. gluconokinase (EC 2.7.1.12), encoded by PAS_chr1-4_0669.
- NADP + 6-Phospho-D-gluconate => CO2 + NADPH + D-Ribulose 5-phosphate in the cytoplasm. phosphogluconate dehydrogenase (EC 1.1.1.44), encoded by PAS_chr3_0277.
- H2O + sn-glycero-3-Phosphoethanolamine => H+ + Glycerol 3-phosphate + Ethanolamine in the cytoplasm. Glycerophosphodiester phosphodiesterase (Glycerophosphoethanolamine) (EC 3.1.4.46), encoded by PAS_chr3_0305.
- Dolichyl phosphate D-mannose + G00145 => Dolichyl phosphate + H+ + G00146 in the endoplasmic reticulum. Phosphatidylinositol glycan (EC 2.4.1.-), encoded by PAS_chr3_0929 or PAS_chr3_0882 or PAS_chr3_0620 or PAS_chr3_0999 or PAS_chr3_0386 or PAS_chr2-2_0036 or PAS_chr2-2_0039 or PAS_chr4_0471 or PAS_chr4_0451 or PAS_chr2-1_0549 or PAS_chr4_0450 or PAS_chr1-4_0696 or PAS_chr1-4_0475 or PAS_c034_0037.
- NAD+ + (S)-3-Hydroxybutanoyl-CoA => H+ + NADH + Acetoacetyl-CoA in the cytoplasm. 3-hydroxyacyl-CoA dehydrogenase (acetoacetyl-CoA) (EC 1.1.1.35), no gene assigned.
- NAD+ + (S)-3-Hydroxybutanoyl-CoA => Acetoacetyl-CoA + H+ + NADH in the peroxisome. 3-hydroxyacyl-CoA dehydrogenase (acetoacetyl-CoA) (peroxisome) (EC 1.1.1.35), encoded by PAS_chr4_0368 or PAS_chr4_0988.
- NAD+ + (S)-Hydroxyhexanoyl-CoA => H+ + NADH + 3-Oxohexanoyl-CoA in the peroxisome. 3-hydroxyacyl-CoA dehydrogenase (3-oxohexanoyl-CoA) (EC 1.1.1.35), encoded by PAS_chr4_0368 or PAS_chr4_0988.
- UDP-glucose [cytoplasm] + Dolichyl phosphate [cytoplasm] => UDP [cytoplasm] + Dolichyl beta-D-glucosyl phosphate [endoplasmic reticulum]. UDPglucose:dolichyl-phosphate beta-D-glucosyltransferase (EC 2.4.1.117), encoded by PAS_chr3_0552.
- H2O + UDP-glucose => 2 H+ + UMP + alpha-D-Glucose 1-phosphate in the cytoplasm. UDPglucose pyrophosphohydrolase (EC 3.6.1.8), no gene assigned.
- Urea [cytoplasm] => Urea [extracellular]. Urea transport via facilitate diffusion, encoded by PAS_chr2-1_0055 or PAS_chr3_0024 or PAS_chr3_0282 or PAS_chr4_0439. Closed in the default model.
- L-Valine [cytoplasm] => L-Valine [mitochondrion]. Valine reversible mitochondrial transport, encoded by PAS_chr3_0434.
- Pyruvate + L-Valine <=> L-Alanine + 3-Methyl-2-oxobutanoate in the cytoplasm. Valine-pyruvate aminotransferase (EC 2.6.1.6), encoded by PAS_chr1-4_0579.
- Oxygen + L-Tryptophan => H2O + CO2 + Indole-3-acetamide in the cytoplasm. L-tryptophan:oxygen 2-oxidoreductase (decarboxylating) (EC 1.13.12.3), no gene assigned.
- H2O + Phosphatidylcholine, yeast-specific => H+ + Choline phosphate + 1,2-Diacylglycerol, yeast-specific in the cytoplasm. pyruvate carboxylase (EC 3.1.4.3), encoded by PAS_chr4_0700.
- NAD+ + Isocitrate => H+ + NADH + Oxalosuccinate in the mitochondrion. Isocitrate:NADP+ oxidoreductase (EC 1.1.1.42), encoded by PAS_chr2-1_0120 and PAS_chr4_0580.
- NAD+ + CoA + 2-Oxoadipate => CO2 + NADH + Glutaryl-CoA in the cytoplasm. 2-oxoadipate dehydrogenase complex (EC 1.2.4.2, 1.8.1.4, 2.3.1.61), encoded by PAS_chr2-1_0089 or PAS_chr1-3_0094.
- NAD+ + Glutaryl-CoA => CO2 + NADH + Crotonoyl-CoA in the cytoplasm. glutaryl-CoA dehydrogenase (citosol) (EC 1.3.99.7), no gene assigned.
- H2O + Phosphatidylglycerol, yeast-specific => H+ + Glycerol 3-phosphate + 1,2-Diacylglycerol, yeast-specific in the cytoplasm. Phosphatidylglycerol cholinephosphohydrolase (EC 3.1.4.3), encoded by PAS_chr4_0700.
- Carbamoyl phosphate [cytoplasm] <=> Carbamoyl phosphate [mitochondrion]. carbamoyl phosphate mitochondrial permease, no gene assigned.
- H2O + IMP => Phosphate + Inosine in the cytoplasm. 5'-nucleotidase (IMP) (EC 3.1.3.5), no gene assigned.
- H2O + dAMP => Phosphate + Deoxyadenosine in the cytoplasm. 5'-nucleotidase (dAMP) (EC 3.1.3.5), no gene assigned.
- Methanol [cytoplasm] <=> Methanol [peroxisome]. Methanol peroxisomal transport, no gene assigned.
- Oxygen [peroxisome] <=> Oxygen [cytoplasm]. oxygen peroxisomal transport, no gene assigned.
- phosphatidylserine, yeast-specific [cytoplasm] <=> phosphatidylserine, yeast-specific [vacuole]. phosphatidylserine vacuolar transport, yeast-specific, no gene assigned.
- phosphatidylethanolamine, yeast-specific [cytoplasm] <=> phosphatidylethanolamine, yeast-specific [vacuole]. phosphatidylethanolamine vacuolar transport, yeast-specific, no gene assigned.
- Glycerol 3-phosphate + CDP-diacylglycerol <=> H+ + CMP + Phosphatidylglycerophosphate, yeast-specific in the mitochondrion. CDP-diacylglycerol--serine O-phosphatidyltransferae, yeast-specific, mitochondrial (EC 2.7.8.5), encoded by PAS_chr1-3_0238.
- (S)-3-Methyl-2-oxopentanoate [cytoplasm] <=> (S)-3-Methyl-2-oxopentanoate [mitochondrion]. 3-Methyl-2-oxopentanoate transport, diffusion, mitochondrial, no gene assigned.
- 4-Hydroxybenzoate [cytoplasm] <=> 4-Hydroxybenzoate [mitochondrion]. 4-Hydroxybenzoate mitochondrial transport, no gene assigned.
- 5-Aminolevulinate [cytoplasm] <=> 5-Aminolevulinate [mitochondrion]. 5-Aminolevulinate mitochondrial transport, no gene assigned.
- H+ + Oxygen + NADPH + episterol => 2 H2O + NADP + ergosta-5,7,24(28)-trienol in the cytoplasm. C-5 sterol desaturase (EC 1.3.3.-), encoded by PAS_chr1-4_0367.
- (R)-2,3-Dihydroxy-3-methylpentanoate => H2O + (S)-3-Methyl-2-oxopentanoate in the mitochondrion. dihydroxy-acid dehydratase (2,3-dihydroxy-3-methylpentanoate), mitochondrial (EC 4.2.1.9), encoded by PAS_chr1-4_0458.
- ATP + Dihydroxyacetone => H+ + ADP + Dihydroxyacetone phosphate in the cytoplasm. Dihydroxyacetone kinase (EC 2.7.1.29), encoded by PAS_chr3_0841.
- Dihydroxyacetone phosphate [mitochondrion] <=> Dihydroxyacetone phosphate [cytoplasm]. dihydroxyacetone phosphate transport, mitochondrial, no gene assigned.
- Dihydroneopterin => 2-Amino-4-hydroxy-6-hydroxymethyl-7,8-dihydropteridine + Glycolaldehyde in the mitochondrion. dihydroneopterin aldolase (EC 4.1.2.25), encoded by PAS_chr2-2_0302.
- Glycerol [cytoplasm] <=> Glycerol [extracellular]. glycerol transport via channel, encoded by PAS_chr3_1099 or PAS_chr4_0269 or PAS_chr4_0784.
- ATP + Glycerol => H+ + ADP + Glycerol 3-phosphate in the cytoplasm. glycerol kinase (EC 2.7.1.30), encoded by PAS_chr4_0783.
- H2O + (R)-S-Lactoylglutathione => H+ + Reduced glutathione + D-Lactate in the cytoplasm. hydroxyacylglutathione hydrolase (EC 3.1.2.6), encoded by PAS_chr3_0783.
- ATP + Glycine + tRNA(Gly) => Diphosphate + AMP + Glycyl-tRNA(Gly) in the cytoplasm. Glycyl-tRNA synthetase (EC 6.1.1.14), encoded by PAS_chr3_0376.
- H2O + L-Glutamine + ATP + Xanthosine 5'-phosphate => Diphosphate + 2 H+ + L-Glutamate + AMP + GMP in the cytoplasm. GMP synthase (EC 6.3.5.2), encoded by PAS_chr1-3_0191.
- L-Glutamate + 2-Oxoadipate <=> 2-Oxoglutarate + L-2-Aminoadipate in the cytoplasm. 2-aminoadipate transaminase (EC 2.6.1.39), encoded by PAS_chr1-4_0608.
- 2-Oxoglutarate + 4-Aminobutanoate => L-Glutamate + Succinate semialdehyde in the cytoplasm. 4-aminobutyrate transaminase (EC 2.6.1.19), encoded by PAS_chr4_0677 or PAS_chr2-1_0107.
- L-Glutamate + ATP + Dihydropteroate => H+ + Phosphate + ADP + 7,8-Dihydrofolate in the cytoplasm. dihydrofolate synthase (EC 6.3.2.12), encoded by PAS_chr1-4_0009 or PAS_chr4_0196.
- H+ + NADPH + 7,8-Dihydrofolate => NADP + Tetrahydrofolate in the cytoplasm. dihydrofolate reductase (irreversible) (EC 1.5.1.3), encoded by PAS_chr1-4_0697.

Genes: PAS_chr2-1_0072, PAS_chr3_0535, PAS_chr2-1_0850, PAS_chr1-1_0322, PAS_chr1-4_0313, PAS_chr4_0018, PAS_chr1-1_0358, PAS_chr2-2_0252, PAS_chr2-1_0785, PAS_chr4_0352, PAS_c034_0024, PAS_chr2-1_0472, PAS_chr3_1028, PAS_chr4_0576, PAS_chr4_0511, PAS_chr4_0544, PAS_chr2-2_0036, PAS_chr4_0780, PAS_chr4_0311, PAS_chr3_1033, PAS_chr3_0434, PAS_chr1-4_0669, PAS_chr3_0305, PAS_chr3_0929, PAS_chr3_0882, PAS_chr3_0620, PAS_chr3_0999, PAS_chr3_0386, PAS_chr2-2_0039, PAS_chr4_0471, PAS_chr4_0451, PAS_chr2-1_0549, PAS_chr4_0450, PAS_chr1-4_0696, PAS_chr1-4_0475, PAS_c034_0037, PAS_chr4_0368, PAS_chr4_0988, PAS_chr3_0552, PAS_chr2-1_0055, PAS_chr3_0024, PAS_chr3_0282, PAS_chr4_0439, PAS_chr1-4_0579, PAS_chr4_0700, PAS_chr2-1_0120, PAS_chr4_0580, PAS_chr2-1_0089, PAS_chr1-3_0094, PAS_chr1-3_0238, PAS_chr1-4_0608, PAS_chr4_0677, PAS_chr2-1_0107, PAS_chr1-4_0367, PAS_chr1-4_0458, PAS_chr3_0841, PAS_chr1-4_0697, PAS_chr1-4_0009, PAS_chr4_0196, PAS_chr2-2_0302, PAS_chr3_1099, PAS_chr4_0269, PAS_chr4_0784, PAS_chr4_0783, PAS_chr3_0783, PAS_chr3_0376, PAS_chr1-3_0191, PAS_chr3_0277